Isolated in Homo sapiens
Subsystem of blankName (saracardoso/Metabolic_Models), a genome-scale metabolic model of Homo sapiens. It holds 21 reactions and 474 genes.

- cocaine + H2O → benzoate + ecgonine-methyl ester + H+ in the cytosol. MAR08643 (EC 3.1.1.1, 3.1.1.84, 3.1.1.56), encoded by CES5A or CES3 or CES2 or CES1. KEGG R06728; MetaNetX MNXR110488. Closed in the default model.
- cocaine + H2O → benzoate + ecgonine-methyl ester + H+ in the endoplasmic reticulum. MAR08645 (EC 3.1.1.84), encoded by CES2. KEGG R06728; MetaNetX MNXR96850.
- H2O + isomaltose → 2 glucose in the extracellular. MAR09465 (EC 3.2.1.10), encoded by SI. PMID 17194452. KEGG R01718; MetaNetX MNXR101625, MNXR107140. Closed in the default model.
- hippurate + SAM → H+ + O-methylhippurate + SAH in the cytosol. MAR09474 (EC 2.1.1.6), encoded by COMT or LRRC51 or TOMT. PMID 4436409. MetaNetX MNXR103614. Closed in the default model.
- 2 H2O + kinetensin → kinetensin 1-3 + kinetensin 4-8 + leucine in the extracellular. MAR09483 (EC 3.4.21.59), encoded by TPSD1 or TPSAB1 or TPSB2. PMID 1800960.
- GTP + L-hydroxylysine ⇌ GDP + 5-Phosphonooxy-L-lysine in the cytosol. MAR09801 (EC 2.7.1.81), encoded by HYKK. KEGG R03378; MetaNetX MNXR100675.
- H2O + 5-Phosphonooxy-L-lysine → 2-aminoadipate 6-semialdehyde + H+ + NH3 + Pi in the cytosol. MAR09807 (EC 4.2.3.134), encoded by PHYKPL. KEGG R10270; MetaNetX MNXR95619.
- H2O + lactose-6-phosphate → lactose + Pi in the extracellular. MAR09556 (EC 3.2.1.23), encoded by LCT and GLB1L and GLB1 and TMPPE. PMID 3109378. KEGG R01679; MetaNetX MNXR105332. Closed in the default model.
- H2O + retinyl palmitate → H+ + palmitate + retinol in the extracellular. MAR09561, encoded by CLPS. PMID 10769148, 8017323. KEGG R02368; MetaNetX MNXR125123.
- gamma-glutamyl-beta-cyanoalanine + H2O → glutamate + H+ + L-3-cyanoalanine in the extracellular. MAR09571 (EC 2.3.2.2), encoded by GGT5 or GGT1 or GGTLC2 or GGT7 or GGT2P or GGT6 or GGTLC3. PMID 1968061. KEGG R03970; MetaNetX MNXR105361. Closed in the default model.
- glutamate + 2 H+ + L-3-cyanoalanine → CO2 + gamma-glutamyl-3-aminopropiononitrile + H2O in the extracellular. MAR09572 (EC 2.3.2.2), encoded by GGT5 or GGT1 or GGTLC2 or GGT7 or GGT2P or GGT6 or GGTLC3. PMID 1968061. KEGG R03971; MetaNetX MNXR105362, MNXR108560. Closed in the default model.
- ATP + 2 D-alanine → ADP + H+ + Pi + D-alanyl-D-alanine in the cytosol. Formation of Alanylalanine (EC 6.3.2.4), no gene assigned. Rhea 11225, 11224; KEGG R01150; MetaNetX MNXR95678. Closed in the default model.
- H2O + D-alanyl-D-alanine → 2 alanine in the cytosol. Hydrolysis of Alanylalanine, encoded by CNDP2 or CNDP1. PMID 6993048, 4652039, 4919261, 20178671, 12473676. MetaNetX MNXR95674. Closed in the default model.
- 2 [phosphorylase B] + 4 ATP → [phosphorylase A] + 4 ADP in the cytosol. MAR09488 (EC 2.7.11.19), encoded by (PHKA1 and PHKB and PHKG1) or PHKA2 or CALM2 or PHKG2 or CALM3 or CALM1. KEGG R00076; MetaNetX MNXR106377.
- [phosphorylase A] + 4 H2O → 2 [phosphorylase B] + 4 H+ + 4 Pi in the cytosol. MAR09489 (EC 3.1.3.17), no gene assigned. KEGG R00077; MetaNetX MNXR106378.
- MAM00190c + ATP → [myosin light chain]-phosphate + ADP in the cytosol. MAR09493 (EC 2.7.11.18), encoded by MYLK or MYLK2 or OBSL1 or MYLK3 or MYLK4. KEGG R03150; MetaNetX MNXR107985. Closed in the default model.
- [myosin light chain]-phosphate + H2O → MAM00190c + H+ + Pi in the cytosol. MAR09494 (EC 3.1.3.53), no gene assigned. KEGG R03151; MetaNetX MNXR107986. Closed in the default model.
- [pyruvate dehydrogenase (acetyl transferring)]-phosphate + H2O → [pyruvate dehydrogenase (acetyl transferring)] + Pi in the cytosol. MAR09516 (EC 3.1.3.43), encoded by PDP1 or PDP2. KEGG R03450; MetaNetX MNXR108180.
- [pyruvate dehydrogenase (acetyl transferring)] + ATP → [pyruvate dehydrogenase (acetyl transferring)]-phosphate + ADP + H+ in the cytosol. MAR09517 (EC 2.7.11.2), encoded by PDK4 or PDK2 or PDK3 or PDK1. KEGG R03449; MetaNetX MNXR108179.
- [protein] + ATP → ADP + phosphoprotein in the cytosol. MAR09577 (EC 2.7.11.1, 2.7.11.8, 2.7.11.9, 2.7.11.10, 2.7.11.11, 2.7.11.12, 2.7.11.13, 2.7.11.17, 2.7.11.21, 2.7.11.22, 2.7.11.24, 2.7.11.25, 2.7.11.30, 2.7.12.1, 2.7.12.2), encoded by (TGFBR1 and TGFBR2) or (IKBKB and CHUK) or (TRPM7 and TRPM6) or (CSNK2A2 and CSNK2A1) or (CDK8 and CDK19) or (RAF1 and BRAF) or CAMKK1 or PRKAR2B or MAP3K14 or MAP3K9 or CDKL3 or MARK4 or CDKL5 or CAMK1G or CDK11A or DYRK4 or MAP4K3 or MAP4K5 or CLK1 or PRKCH or VRK2 or MAP2K3 or DAPK2 or TRIO or MAPK9 or EIF2AK2 or CDK14 or CAMK2B or RIOK2 or CDK17 or WNK1 or HIPK2 or PKN2 or MAP2K4 or SLK or PRKCQ or CDK13 or PRKCZ or ROCK1 or MAST4 or MAPK6 or TESK2 or CSNK2A2 or CAMK2A or MAP4K4 or RPS6KA2 or MYO3B or PRKACA or RPS6KA6 or SPEG or MARK2 or STK10 or MAP3K13 or NUAK1 or MARK3 or MAP2K7 or PAK3 or ARAF or MKNK1 or MOK or STK17B or ULK2 or MAP3K4 or MAST2 or EIF2AK1 or NLK or AURKA or MAPKAPK5 or IRAK3 or MAP3K20 or MAP3K1 or MYO3A or SRPK1 or CDC7 or MAST3 or MKNK2 or MAPK1 or CDKL1 or VRK1 or RPS6KA5 or SGK2 or STK4 or CSNK2A1 or PAK5 or RIOK3 or PIM2 or CDK16 or STK24 or MAPK3 or SGK3 or RIPK2 or STK3 or MAP4K1 or DMPK or VRK3 or AURKC or DYRK1B or AKT2 or PRKD2 or MAST1 or CDK6 or PRKAG2 or LIMK1 or TESK1 or MAPK8 or BMPR1A or MAP3K8 or RPS6KB1 or PRKAR1A or MAP2K6 or MAPK10 or HIPK3 or CAMKK2 or MAK or MAPK14 or STK38 or CILK1 or PRP4K or TTK or CERT1 or CLK4 or CSNK1A1 or PRKAR2A or NEK11 or MAPKAPK3 or ACVR2B or NEK4 or ACVR1 or STK16 or PASK or STK25 or PRKD3 or AAK1 or MARK1 or AKT3 or CDK18 or NEK2 or RPS6KA1 or STK11 or SGK1 or NEK6 or NEK9 or MASTL or ACVR2A or CIT or PKN1 or CDK2 or ACVR1C or RIOK1 or GTF2F1 or STK35 or WNK4 or PRKCG or MAP2K2 or DYRK2 or PKMYT1 or EIF2AK4 or RIPK3 or PRKCSH or STK33 or PAK4 or MAP3K10 or PNCK or LATS1 or PRKAB2 or PRKAA1 or DSTYK or DCLK1 or CSNK1G2 or CDK7 or IRAK2 or CAMK1 or ROCK2 or ERN2 or STK26 or TAOK3 or SRPK2 or MAP3K7 or AMHR2 or CDK4 or ACVR1B or NEK3 or RPS6KC1 or CDK9 or PIM1 or RIPK1 or NEK1 or MAP2K5 or PAK6 or CDK15 or PRKG2 or BMPR1B or BMP2K or CDKL2 or ACVRL1 or MAP3K12 or TSSK4 or ULK3 or PDPK1 or MINK1 or CSNK1D or MAPK4 or HUNK or AKT1 or PLK4 or MAP3K6 or PRKACB or DYRK3 or MAP3K21 or CDC42BPA or CAMK2D or PLK2 or MYLK4 or TLK2 or CASK or TAF1 or PSKH2 or CAMK2G or PAK1 or ATM or CHEK1 or TAOK2 or LATS2 or CSNK1G3 or NEK7 or UHMK1 or CAMK4 or STK32B or PRKCA or LRRK1 or TNIK or TTN or CDK20 or MAPK13 or BUB1B or SMG1 or DYRK1A or PINK1 or PSKH1 or KALRN or PKN3 or BRSK1 or TAOK1 or SIK3 or NEK8 or RPS6KA4 or PRKAA2 or TSSK3 or MAPKAPK2 or HIPK1 or STK36 or NUAK2 or PRKCI or SNRK or PRKCD or STK17A or CDK5 or FASTK or PRKACG or WNK2 or MELK or STK32C or ILK or WEE1 or MAPK7 or PRKCB or PLK1 or CDK12 or DAPK3 or ULK4 or MAP4K2 or PBK or MLKL or MAP2K1 or CSNK1G1 or STK32A or BUB1 or MAP3K2 or SIK2 or CDK1 or DCLK2 or PRKCE or CDC42BPG or EIF2AK3 or TP53RK or MOS or OXSR1 or MAP3K11 or PLK3 or BRSK2 or ATR or RPS6KB2 or CLK2 or ULK1 or RPS6KA3 or TSSK6 or ERN1 or GAK or AURKB or CLK3 or CSNK1A1L or PAK2 or MAP3K15 or MAPK15 or LMTK1 or LIMK2 or CAMK1D or RIPK4 or TBK1 or CHEK2 or PRKX or IRAK1 or PRKD1 or SRPK3 or CDK10 or MAPK11 or PRKG1 or BCR or MAPK12 or PRKAR1B or SBK1 or LRRK2 or STK31 or PIK3R4 or WNK3 or DAPK1 or NEK5 or MAP3K5 or IRAK4 or PIM3 or TLK1 or STK39 or CDC42BPB or MAP3K3 or BMPR2 or WHR1 or CSNK2B or CDKL4 or TSSK2 or STK38L or TSSK1B or CSNK1E or WEE2 or CDK11B or CDK3 or PRKDC or IKBKE. KEGG R00162; MetaNetX MNXR106414. Closed in the default model.
- H2O + phosphoprotein → [protein] + H+ + Pi in the cytosol. MAR09578 (EC 3.1.3.16), encoded by (PPP3CA and PPP3R1) or (PPP2R1A and PPP2CA) or (PPP2CB and PPP2R1A and PPP2R2A) or PPP5C or PHLPP2 or CTDP1 or PPP2R3A or PPP2R2C or DUSP13B or DUSP12 or PHLPP1 or SSH1 or PPEF1 or PPM1F or CDKN3 or PPM1A or PPP3CB or DUSP3 or PTPMT1 or DUSP16 or EPM2A or DUSP22 or PPM1G or PPP6C or PPP1R3C or DUSP1 or DUSP4 or PPP3CC or RPAP2 or STYXL1 or DUSP9 or PPP1R1B or ILKAP or DUSP26 or PPP1R1A or PPP2R1B or PPM1B or DUSP5 or DUSP6 or SSH2 or DUSP10 or DUSP11 or CTDSP1 or CTDSPL or DUSP15 or PPP4C or PPP1R3A or PPEF2 or PPP2R2B or DUSP2 or DUSP23 or SSU72 or DUSP19 or PPM1K or DUSP7 or PPM1M or UBLCP1 or DUSP18 or PPP2R3B or PPM1D or PPP1CA or SSH3 or PPM1E or CTDSP2 or PPP1R2 or DUSP8 or PPP1CC or PPP3R2 or DUSP28 or DUSP29 or DUSP21 or STYXL2 or PPP1CB or PGAM5 or DUSP14. KEGG R00164; MetaNetX MNXR106415. Closed in the default model.